One subsystem of AGORA2 Escherichia coli DEC6A, a genome-scale metabolic model of Escherichia coli DEC6A, version 2.01: 8 reactions and 15 genes.

reaction | equation | compartment | EC | gene rule | PMID
Aminobutyraldehyde Dehydrogenase | 4-Aminobutanal + H2O + NAD+ => 4-Aminobutanoate + 2 H+ + NADH | cytosol | 1.2.1.-, 1.2.1.19, 1.2.1.3 | (WP_000183980.1 or WP_071782470.1) or ECDEC6A_RS17020 or (ECDEC6A_RS06315 or WP_000799956.1) or ECDEC6A_RS17155 | -
4-Aminobutyraldehyde:nad[c]+ oxidoreductase | 4-Aminobutanal + H2O + NADP+ <=> 4-Aminobutanoate + 2 H+ + NADPH | cytosol | 1.2.1.3 | WP_071782470.1 or WP_000183980.1 | -
Aspartate 1-Decarboxylase | L-aspartate + H+ => beta-alanine + CO2 | cytosol | 4.1.1.11, 4.1.1.15 | 868160.3.111.peg | -
beta-Alanyl-N(pai)-methyl-L-histidine hydrolase | Anserine + H2O <=> 3-Methylhistidine + beta-alanine | cytosol | - | WP_000444561.1 | -
N-(D-1-carboxyethyl)-beta-alanine:NAD+ oxidoreductase(beta-alanine-forming) | beta-Alanopine + H2O + NAD+ <=> beta-alanine + H+ + NADH + Pyruvate | cytosol | - | ECDEC6A_RS24235 or WP_000624375.1 | -
N-Acetyl-beta-alanine amidohydrolase | H2O + N-Acetyl-beta-alanine <=> Acetate + beta-alanine | cytosol | - | WP_000271153.1 or WP_001326623.1 or ECDEC6A_RS20775 | -
beta-Alanyl-CoA cmmonia-lyase | beta-Alanyl-CoA <=> H+ + Ammonium + acryloyl-CoA(4-) | cytosol | - | WP_001230087.1 or ECDEC6A_RS03775 | -
Beta-Aminopropion Aldehyde:NAD+ Oxidoreductase | beta-Aminopropion aldehyde + H2O + NAD+ => beta-alanine + 2 H+ + NADH | cytosol | - | (WP_000183980.1 or WP_071782470.1) or ECDEC6A_RS17155 | -

Subsystem: Beta-alanine metabolism